242619.8 (emmamglass/PATHGENN): Fatty acid biosynthesis
Organism: Porphyromonas gingivalis W83
31 reactions and 9 genes.
The model file names no subsystems; reactions are grouped by the subsystem or pathway that their identifiers have in BiGG, VMH, KEGG or MetaCyc, so a group may be only a fragment of its pathway.
Identifiers like pgi:PG_0071 are KEGG genes, often of other species, which seem to stand in for this genome's matching genes.

1. Fatty-Acid Synthase, EC 2.3.1.85, 2.3.1.86, 4.2.1.58
   (R)-3-Hydroxyoctanoyl-[acyl-carrier protein] <=> (2E)-Octenoyl-[acp] + H2O  (cytosol)
   Genes: pgi:PG_0071

2. Trans Oct-2-Enoyl-[Acp] Reductase, EC 1.3.1.9, 2.3.1.86
   NAD + Octanoyl-ACP <=> NADH + H+ + (2E)-Octenoyl-[acp]  (cytosol)
   Genes: stk:STP_0206 or pgi:PG_1416

3. Fatty-Acid Synthase, EC 2.3.1.85, 2.3.1.86, 4.2.1.58
   D-3-Hydroxyhexanoyl-[acp] <=> (2E)-Hexenoyl-[acp] + H2O  (cytosol)
   Genes: pgi:PG_0071

4. Trans Hex-2-Enoyl-[Acp]-Reductase, EC 1.3.1.9, 2.3.1.86
   NAD + Hexanoyl-ACP <=> NADH + H+ + (2E)-Hexenoyl-[acp]  (cytosol)
   Genes: stk:STP_0206 or pgi:PG_1416

5. Fatty-Acid Synthase, EC 2.3.1.85, 2.3.1.86, 4.2.1.58
   (R)-3-Hydroxydecanoyl-[acyl-carrier protein] <=> (2E)-Decenoyl-[acp] + H2O + H+  (cytosol)
   Genes: pgi:PG_0071

6. 2enoyl-acp reductase (c10:0), EC 1.3.1.9, 2.3.1.86
   NAD + Decanoyl-ACP <=> NADH + 2 H+ + (2E)-Decenoyl-[acp]  (cytosol)
   Genes: stk:STP_0206 or pgi:PG_1416

7. Crotonoyl-[Acyl-Carrier-Protein] Hydratase, EC 4.2.1.58
   (R)-3-Hydroxybutanoyl-[acyl-carrier protein] <=> But-2-enoyl-[acyl-carrier protein] + H2O  (cytosol)
   Genes: pgi:PG_0071

8. 2enoyl-acp reductase (c4:0), EC 1.3.1.9, 2.3.1.86
   NAD + Butyryl-ACP <=> NADH + 2 H+ + But-2-enoyl-[acyl-carrier protein]  (cytosol)
   Genes: stk:STP_0206 or pgi:PG_1416

9. Fatty-Acid Synthase, EC 2.3.1.85, 2.3.1.86, 4.2.1.58
   D-3-Hydroxydodecanoyl-[acp] <=> (2E)-Dodecenoyl-[acp] + H2O  (cytosol)
   Genes: pgi:PG_0071

10. Trans Dodec-2-Enoyl-[Acp] Reductase, EC 1.3.1.9, 2.3.1.86
   NAD + Dodecanoyl-ACP <=> NADH + 2 H+ + (2E)-Dodecenoyl-[acp]  (cytosol)
   Genes: stk:STP_0206 or pgi:PG_1416

11. Fatty-Acid Synthase, EC 2.3.1.85, 2.3.1.86, 4.2.1.59
   HMA <=> (2E)-Tetradecenoyl-[acp] + H2O  (cytosol)
   Genes: pgi:PG_0071

12. C-acyltransferase(decarboxylating, oxoacyl- and enoyl-reducing), EC 1.3.1.9, 2.3.1.86
   NAD + Myristoyl-ACP <=> NADH + 2 H+ + (2E)-Tetradecenoyl-[acp]  (cytosol)
   Genes: stk:STP_0206 or pgi:PG_1416

13. Fatty-Acid Synthase, EC 2.3.1.85, 2.3.1.86, 4.2.1.61
   R-3-hydroxypalmitoyl-acyl-carrierprotein- + 2 H+ <=> (2E)-Hexadecenoyl-[acp] + H2O  (cytosol)
   Genes: pgi:PG_0071

14. 2enoyl-acp reductase (c16:0), EC 1.3.1.9, 2.3.1.86
   NAD + hexadecanoyl-acp <=> NADH + H+ + (2E)-Hexadecenoyl-[acp]  (cytosol)
   Genes: stk:STP_0206 or pgi:PG_1416

15. Acyl-Coenzyme A Ligase, EC 6.2.1.3
   Palmitate + ATP + CoA => Palmitoyl-CoA + PPi + AMP + H+  (cytosol)
   Genes: pgi:PG_1145 or pgi:PG_1829

16. (3R)-3-Hydroxypalmitoyl-[acyl-carrier-protein]:NADP+ oxidoreductase, EC 1.1.1.100, 2.3.1.85, 2.3.1.86
   NADP + 2 H+ + R-3-hydroxypalmitoyl-acyl-carrierprotein- <=> NADPH + 3-oxohexadecanoyl-acp  (cytosol)
   Genes: pgi:PG_1239 or pcre:NCTC12858_00467

17. 3-oxoacyl-[acyl-carrier-protein] synthase, EC 2.3.1.179, 2.3.1.180, 2.3.1.41
   Myristoyl-ACP + Malonyl-acyl-carrierprotein- <=> 3-oxohexadecanoyl-acp + CO2 + ACP  (cytosol)
   Genes: pgi:PG_1764

18. 3-oxo-hexanoyl-[acyl-carrier protein] synthase, EC 2.3.1.179, 2.3.1.180, 2.3.1.41
   Butyryl-ACP + Malonyl-acyl-carrierprotein- <=> 3-Oxohexanoyl-[acp] + ACP + CO2  (cytosol)
   Genes: pgi:PG_1764

19. 3-Hydroxyhexanoyl-[Acyl-Carrier Protein] Reductase, EC 1.1.1.100, 2.3.1.85, 2.3.1.86
   NADP + D-3-Hydroxyhexanoyl-[acp] <=> NADPH + 3-Oxohexanoyl-[acp]  (cytosol)
   Genes: pgi:PG_1239 or pcre:NCTC12858_00467

20. 3-oxo-decanoyl-[acyl-carrier protein] synthase, EC 2.3.1.179, 2.3.1.180, 2.3.1.41
   Octanoyl-ACP + Malonyl-acyl-carrierprotein- <=> 3-oxodecanoyl-acp + CO2 + ACP  (cytosol)
   Genes: pgi:PG_1764

21. (3R)-3-Hydroxydecanoyl-[acyl-carrier-protein]:NADP+ oxidoreductase, EC 1.1.1.100, 2.3.1.85, 2.3.1.86
   NADP + (R)-3-Hydroxydecanoyl-[acyl-carrier protein] <=> NADPH + H+ + 3-oxodecanoyl-acp  (cytosol)
   Genes: pgi:PG_1239 or pcre:NCTC12858_00467

22. Beta-Ketoacyl-Acp Synthetase, EC 2.3.1.179, 2.3.1.180, 2.3.1.41
   Dodecanoyl-ACP + Malonyl-acyl-carrierprotein- <=> 3-oxotetradecanoyl-acp + CO2 + ACP  (cytosol)
   Genes: pgi:PG_1764

23. 3-Oxo-Meristoyl-[Acyl-Carrier Protein] Reductase, EC 1.1.1.100, 2.3.1.85, 2.3.1.86
   NADP + HMA <=> NADPH + 3-oxotetradecanoyl-acp  (cytosol)
   Genes: pgi:PG_1239 or pcre:NCTC12858_00467

24. 3-oxo-octanoyl-[acyl-carrier protein] synthase, EC 2.3.1.179, 2.3.1.180, 2.3.1.41
   Hexanoyl-ACP + H+ + Malonyl-acyl-carrierprotein- <=> 3-oxooctanoyl-acp + CO2 + ACP  (cytosol)
   Genes: pgi:PG_1764

25. (3R)-3-Hydroxyoctanoyl-[acyl-carrier-protein]:NADP+ oxidoreductase, EC 1.1.1.100, 2.3.1.85, 2.3.1.86
   NADP + (R)-3-Hydroxyoctanoyl-[acyl-carrier protein] <=> NADPH + H+ + 3-oxooctanoyl-acp  (cytosol)
   Genes: pgi:PG_1239 or pcre:NCTC12858_00467

26. Acetoacetyl-[Acyl-Carrier Protein] Synthase, EC 2.3.1.179, 2.3.1.180, 2.3.1.41
   Acetyl-ACP + Malonyl-acyl-carrierprotein- <=> Acetoacetyl-ACP + CO2 + ACP  (cytosol)
   Genes: pgi:PG_1764

27. (3R)-3-Hydroxybutanoyl-[acyl-carrier protein]:NADP+ oxidoreductase, EC 1.1.1.100, 2.3.1.85, 2.3.1.86
   NADP + (R)-3-Hydroxybutanoyl-[acyl-carrier protein] <=> NADPH + Acetoacetyl-ACP  (cytosol)
   Genes: pgi:PG_1239 or pcre:NCTC12858_00467

28. 3-oxo-dodecanoyl-[acyl-carrier protein] synthase, EC 2.3.1.179, 2.3.1.180, 2.3.1.41
   Decanoyl-ACP + Malonyl-acyl-carrierprotein- <=> 3-oxododecanoyl-acp + CO2 + ACP  (cytosol)
   Genes: pgi:PG_1764

29. 3-Oxo-Dodecanoyl-[Acyl-Carrier Protein] Reductase, EC 1.1.1.100, 2.3.1.85, 2.3.1.86
   NADP + D-3-Hydroxydodecanoyl-[acp] <=> NADPH + 3-oxododecanoyl-acp  (cytosol)
   Genes: pgi:PG_1239 or pcre:NCTC12858_00467

30. 3-Oxoacyl-[Acyl-Carrier-Protein] Synthase Homolog, EC 2.3.1.-, 2.3.1.179, 2.3.1.41
   hexadecanoyl-acp + H+ + Malonyl-acyl-carrierprotein- <=> 3-Oxostearoyl-[acp] + CO2 + ACP  (cytosol)
   Genes: pgi:PG_1764

31. FabD, EC 2.3.1.39, 2.3.1.85, 2.3.1.86
   H+ + Malonyl-CoA + ACP <=> CoA + Malonyl-acyl-carrierprotein-  (cytosol)
   Genes: pgi:PG_0138

Genes: pgi:PG_0071, pgi:PG_1145, pgi:PG_1829, pgi:PG_1764, pgi:PG_1239, pcre:NCTC12858_00467, stk:STP_0206, pgi:PG_1416, pgi:PG_0138